Generated by homology with MetaCyc database (JunGeng/Microbiota-D3): formaldehyde assimilation III (dihydroxyacetone cycle)
Organism: an organism or community that the file does not name
8 reactions and 7 genes.

1. fructose-bisphosphate aldolase;fructose-1,6-bisphosphate aldolase;D-fructose-1,6-bisphosphate D-glyceraldehyde-3-phosphate-lyase (glycerone-phosphate-forming);fructose bisphosphate aldolase;D-fructose 1,6-bisphosphate aldolase, EC 4.1.2.13
   beta-D-fructose 1,6-bisphosphate <-> glycerone phosphate + D-glyceraldehyde 3-phosphate  (system)
   Genes: WP_004610685.1

2. triose phosphate isomerase;D-glyceraldehyde-3-phosphate aldose-ketose-isomerase;triosephosphate isomerase;triose-phosphate isomerase, EC 5.3.1.1
   D-glyceraldehyde 3-phosphate <-> glycerone phosphate  (system)
   Genes: WP_004610967.1

3. glyceraldehyde-3-phosphate dehydrogenase;NAD-dependent glyceraldehyde-3-phosphate dehydrogenase;NAD+-dependent glyceraldehyde-3-phosphate dehydrogenase;glyceraldehyde 3-phosphate dehydrogenase, EC 1.2.1.12
   D-glyceraldehyde 3-phosphate + NAD+ + phosphate <-> 3-phospho-D-glyceroyl-phosphate + NADH + H+  (system)
   Genes: WP_039904727.1

4. phosphoglycerate kinase;3-phosphoglycerate kinase, EC 2.7.2.3
   ATP + 3-phospho-D-glycerate <-> ADP + 3-phospho-D-glyceroyl-phosphate  (system)
   Genes: WP_004610966.1

5. transketolase;D-fructose 6-phosphate:D-glyceraldehyde-3-phosphate glycolaldehydetransferase, EC 2.2.1.1
   D-erythrose 4-phosphate + D-xylulose 5-phosphate <-> beta-D-fructofuranose 6-phosphate + D-glyceraldehyde 3-phosphate  (system)
   Genes: WP_004609758.1

6. transketolase;sedoheptulose-7-phosphate:D-glyceraldehyde-3-phosphate glycoaldehyde transferase, EC 2.2.1.1
   Sedoheptulose7-phosphate + D-glyceraldehyde 3-phosphate <-> ribose-5-phosphate + D-xylulose 5-phosphate  (system)
   Genes: WP_004609758.1

7. ribose-5-phosphate isomerase;ribose-5-phosphate isomerase A;ribose 5-phosphate isomerase, EC 5.3.1.6
   ribose-5-phosphate <-> D-ribulose 5-phosphate  (system)
   Genes: WP_004610798.1

8. ribulose-phosphate 3-epimerase;ribulose phosphate 3-epimerase;pentose-5-phosphate 3-epimerase, EC 5.1.3.1
   D-ribulose 5-phosphate <-> D-xylulose 5-phosphate  (system)
   Genes: WP_004609006.1